Thiamine metabolism in Cedecea davisae DSM 4568
Subsystem of 566551.12 (emmamglass/ProbioticsAndWomensHealth), a genome-scale metabolic model of Cedecea davisae DSM 4568. It holds 11 reactions and 15 genes.
The model file names no subsystems; reactions are grouped by the subsystem or pathway that their identifiers have in BiGG, VMH, KEGG or MetaCyc, so a group may be only a fragment of its pathway.
Gene identifiers with a prefix, such as cen:LH86_18830, appear to be sequence matches in KEGG and can belong to other species.

reaction | equation | compartment | EC | gene rule | PMID
rxn32104_c: Thiamin Hydrolase | Toxopyrimidine + 4-Methyl-5--2-hydroxyethyl-thiazole -> H2O + Thiamin | cytosol | 3.5.99.2 | cen:LH86_18830 | -
rxn27845_c: 1-Deoxy-D-Xylulose-5-Phosphate Synthase | Pyruvate + H+ + Glyceraldehyde3-phosphate -> CO2 + 1-deoxy-D-xylulose5-phosphate | cytosol | 2.2.1.7 | cem:LH23_10180 | -
rxn28046_c: Hydroxymethylpyrimidine Kinase (Phosphorylating) | ATP + Toxopyrimidine <-> ADP + H+ + 4-Amino-5-phosphomethyl-2-methylpyrimidine | cytosol | 2.7.1.49 | cnt:JT31_20225 or pit:PIN17_A0736 | -
rxn28109_c: Hydroxymethylpyrimidine Phosphokinase | 4-Amino-5-phosphomethyl-2-methylpyrimidine + ATP <-> 4-Amino-2-methyl-5-diphosphomethylpyrimidine + ADP | cytosol | 2.7.4.7 | cnt:JT31_20225 or pit:PIN17_A0736 | -
rxn29006_c: Tmp-Ppase | 4-Methyl-5--2-phosphoethyl-thiazole + H+ + 4-Amino-2-methyl-5-diphosphomethylpyrimidine <-> PPi + Thiamine phosphate | cytosol | 2.5.1.3 | clap:NCTC11466_04346 | -
rxn33098_c: Rxnqt-4191.D | Thiamine phosphate + H2O -> Thiamin + Phosphate + H+ | cytosol | 3.1.3.-, 3.1.3.100, 3.1.3.2 | cnt:JT31_10170 or ldx:LH506_06205 or cnt:JT31_07720 or psuu:Psuf_007680 or llm:llmg_1854 | -
rxn31790_c: Thiamin Diphosphate Phosphohydrolase | H2O + TPP <-> Phosphate + H+ + Thiamine phosphate | cytosol | 3.6.1.15 | cnt:JT31_10170 or ldx:LH506_06205 or psuu:Psuf_007680 | -
rxn38718_c: ATP:thiamin-phosphate phosphotransferase | ATP + Thiamine phosphate -> ADP + TPP | cytosol | 2.7.4.16 | kmi:VW41_04770 or dax:FDQ92_10280 | -
rxn01538_c: ATP:thiamine phosphotransferase | ADP + Thiamine phosphate -> ATP + Thiamin | cytosol | 2.7.1.89 | cnt:JT31_04245 | -
rxn31983_c: Hydroxyethylthiazole Kinase | ATP + 4-Methyl-5--2-hydroxyethyl-thiazole <-> ADP + H+ + 4-Methyl-5--2-phosphoethyl-thiazole | cytosol | 2.7.1.50 | cem:LH23_20890 | -
rxn07295_c: glycine oxidase | Glycine -> Iminoglycine + 2 H+ | cytosol | 1.4.3.19 | cohn:KCTCHS21_02670 | -

Genes: cnt:JT31_10170, ldx:LH506_06205, cnt:JT31_07720, psuu:Psuf_007680, llm:llmg_1854, cen:LH86_18830, cem:LH23_10180, cnt:JT31_20225, pit:PIN17_A0736, kmi:VW41_04770, dax:FDQ92_10280, cnt:JT31_04245, clap:NCTC11466_04346, cem:LH23_20890, cohn:KCTCHS21_02670